C_beijerinckii_13821 (DriesClose/Validation-PaRMMoSaHN): adlupulone and adhumulone biosynthesis
Organism: an organism or community that the file does not name
3 reactions.

1. Acetate:CoA ligase (AMP-forming) (rxn00175_c0), EC 6.2.1.1
   ATP + CoA + Acetate -> PPi + H+ + AMP + Acetyl-CoA  (cytosol)
   KEGG R00235; MetaNetX MNXR95413

2. ATP:acetate adenylyltransferase (rxn00226_c0), EC 6.2.1.1
   ATP + Acetate -> PPi + Acetyl adenylate  (cytosol)
   KEGG R00316; MetaNetX MNXR105307

3. acetyl adenylate:CoA acetyltransferase (rxn00176_c0), EC 6.2.1.1
   CoA + Acetyl adenylate -> H+ + AMP + Acetyl-CoA  (cytosol)
   KEGG R00236; MetaNetX MNXR105304